EMBL GEMs Pseudomonas mendocina ymp: Citric Acid Cycle
Organism: Pseudomonas mendocina ymp
13 reactions and 19 genes.
The model file names no subsystems; reactions are grouped by the subsystem or pathway that their identifiers have in BiGG, VMH, KEGG or MetaCyc, so a group may be only a fragment of its pathway.

1. Oxoglutarate dehydrogenase (dihydrolipoamide S-succinyltransferase), EC 2.3.1.61
   CoA + S Succinyldihydrolipoamide => Succinyl-CoA + Dihydrolipoamide  (cytosol)
   Genes: WP_003240846.1

2. Succinyl-CoA synthetase (ADP-forming), EC 6.2.1.5
   ATP + CoA + Succinate <=> ADP + Phosphate + Succinyl-CoA  (cytosol)
   Genes: WP_003240843.1 and WP_003240844.1

3. Fumarase, EC 4.2.1.2
   Fumarate + H2O <=> L-Malate  (cytosol)
   Genes: WP_003245081.1 or WP_003245931.1

4. Malate dehydrogenase, EC 1.1.1.37
   L-Malate + NAD+ <=> H+ + NADH + Oxaloacetate  (cytosol)
   Genes: WP_012019694.1

5. Citrate synthase, EC 2.3.3.3
   Acetyl-CoA + H2O + Oxaloacetate => Citrate + CoA + H+  (cytosol)
   Genes: WP_041772890.1

6. Aconitase, EC 4.2.1.3
   Citrate <=> Isocitrate  (cytosol)
   Genes: WP_012018372.1 or WP_012018838.1

7. Aconitase (half-reaction B, Isocitrate hydro-lyase), EC 4.2.1.3
   Cis-Aconitate + H2O <=> Isocitrate  (cytosol)
   Genes: WP_012018372.1 or WP_012018838.1

8. Isocitrate dehydrogenase (NADP), EC 1.1.1.42
   Isocitrate + NADP+ <=> 2-Oxoglutarate + CO2 + NADPH  (cytosol)
   Genes: WP_003240658.1 or WP_012018716.1

9. 2-Oxogluterate dehydrogenase, EC 2.3.1.61
   2-Oxoglutarate + CoA + NAD+ => CO2 + NADH + Succinyl-CoA  (cytosol)
   Genes: WP_003240845.1 and WP_003240846.1 and WP_012018794.1

10. Aconitase (half-reaction A, Citrate hydro-lyase), EC 4.2.1.3
   Citrate <=> Cis-Aconitate + H2O  (cytosol)
   Genes: WP_012018372.1 or WP_012018838.1

11. Malate dehydrogenase (ubiquinone 8 as acceptor)
   L-Malate + Ubiquinone-8 => Oxaloacetate + Ubiquinol-8  (cytosol)
   Genes: WP_003240435.1 or WP_041772938.1

12. Malate dehydrogenase (menaquinone 8 as acceptor)
   L-Malate + Menaquinone 8 => Menaquinol 8 + Oxaloacetate  (cytosol)
   Genes: WP_041772938.1

13. Succinate dehydrogenase, EC 1.3.5.1
   FADH2 + Fumarate => FAD + Succinate  (cytosol)
   Genes: WP_003240848.1 and WP_003240851.1 and WP_003240853.1 and WP_012018795.1

Genes: WP_012018372.1, WP_012018838.1, WP_003240846.1, WP_003240845.1, WP_012018794.1, WP_041772890.1, WP_003245081.1, WP_003245931.1, WP_003240658.1, WP_012018716.1, WP_012019694.1, WP_003240435.1, WP_041772938.1, WP_003240848.1, WP_003240851.1, WP_003240853.1, WP_012018795.1, WP_003240843.1, WP_003240844.1